Drug metabolism - cytochrome P450 in Helicobacter suis
Subsystem of 104628.50 (emmamglass/ProbioticsAndWomensHealth), a genome-scale metabolic model of Helicobacter suis. It holds 3 reactions and 2 genes.
The model file names no subsystems; reactions are grouped by the subsystem or pathway that their identifiers have in BiGG, VMH, KEGG or MetaCyc, so a group may be only a fragment of its pathway.
Gene identifiers with a prefix, such as bsm:BSM4216_0410, appear to be sequence matches in KEGG and can belong to other species.

1. 2-phenyl-1,3-propanediol monocarbamate:NAD+ oxidoreductase, EC 1.1.1.1
   2-Phenyl-1,3-propanediol monocarbamate + NAD <-> 3-Carbamoyl-2-phenylpropionaldehyde + NADH + H+  (cytosol)
   Genes: bsm:BSM4216_0410 or chw:A2J15_000970

2. 4-hydroxy-5-phenyltetrahydro-1,3-oxazin-2-one:NAD+ oxidoreductase, EC 1.1.1.1
   4-Hydroxy-5-phenyltetrahydro-1,3-oxazin-2-one + NAD -> 5-Phenyl-1,3-oxazinane-2,4-dione + NADH + H+  (cytosol)
   Genes: bsm:BSM4216_0410 or chw:A2J15_000970

3. alcophosphamide:NAD+ oxidoreductase, EC 1.1.1.1
   Aldophosphamide + NADH + H+ <-> Alcophosphamide + NAD  (cytosol)
   Genes: bsm:BSM4216_0410 or chw:A2J15_000970

Genes: bsm:BSM4216_0410, chw:A2J15_000970